One subsystem of AGORA2 Salmonella enterica subsp enterica serovar Agona str 43 E 09, a genome-scale metabolic model of Salmonella enterica subsp enterica serovar Agona str 43 E 09, version 2.01: 35 reactions and 39 genes.

reaction | equation | compartment | EC | gene rule | PMID
acyl-CoA dehydrogenase (Isobutiryl-CoA) | 2 isobutyryl-CoA(4-) + O2 => 2 2-Methylprop-2-enoyl-CoA + 2 H2O | cytosol | 1.3.8.1 | SA43_RS24990 | -
(2S)-alpha-Leucine 2,3-aminomutase | L-leucine <=> (3R)-beta-Leucine | cytosol | - | SA43_RS08065 | -
dihydroxy-acid dehydratase (2,3-dihydroxy-3-methylbutanoate) | (R)-2,3-Dihydroxy-3-methylbutanoate => 3-methyl-2-oxobutanoate + H2O | cytosol | 4.2.1.9 | 1265670.3.3936.peg | -
3-methyl-2-oxobutanoate synthase | 3-Carboxy-3-hydroxy-4-methylpentanoate + CoA + H+ <=> 3-methyl-2-oxobutanoate + Acetyl-CoA + H2O | cytosol | 2.3.3.13, 4.1.3.12 | 1265670.3.1134.peg | -
Valine Transaminase | 2-Oxoglutarate + L-valine <=> 3-methyl-2-oxobutanoate + L-glutamate | cytosol | 2.6.1.42, 2.6.1.6 | 1265670.3.3937_18.peg | -
Valine-pyruvate aminotransferase, reversible | Pyruvate + L-valine <=> 3-methyl-2-oxobutanoate + L-alanine | cytosol | 2.6.1.66 | 1265670.3.1692.peg | -
Isoleucine Transaminase | 2-Oxoglutarate + L-isoleucine <=> 3-methyl-2-oxopentanoate + L-glutamate | cytosol | 2.6.1.42 | 1265670.3.3937_18.peg | -
2-oxoisovalerate dehydrogenase (acylating; 3-methyl-2-oxopentanoate) | 3-methyl-2-oxopentanoate + CoA + NAD+ => 2-methylbutanoyl-CoA(4-) + CO2 + NADH | cytosol | 1.2.1.25 | - | -
(S)-2-methylbutanoyl-CoA:oxygen 2,3-oxidoreductase | 2 2-methylbutanoyl-CoA(4-) + O2 => 2 2-methylcrotonoyl-CoA(4-) + 2 H2O | cytosol | 1.3.8.1 | SA43_RS24990 | -
Leucine Transaminase | 2-Oxoglutarate + L-leucine <=> 4-methyl-2-oxopentanoate + L-glutamate | cytosol | 2.6.1.42, 2.6.1.6, 2.6.1.67 | 1265670.3.3937_18.peg | -
2-oxoisovalerate dehydrogenase (acylating; 4-methyl-2-oxopentaoate) | 4-methyl-2-oxopentanoate + CoA + NAD+ <=> CO2 + Isovaleryl-CoA + NADH | cytosol | 1.2.1.25 | - | -
3 hydroxyisobutyrate dehydrogenase | 3-hydroxy-2-methylpropanoate + NAD+ => 2-methyl-3-oxopropanoate + H+ + NADH | cytosol | 1.1.1.31 | SA43_RS07620 or SA43_RS24180 | -
methylmalonate-semialdehyde dehydrogenase | 2-methyl-3-oxopropanoate + CoA + NAD+ => CO2 + NADH + Propanoyl-CoA | cytosol | 1.2.1.27 | SA43_RS25630 | -
(2R,3S)-3-methylmalate:NAD+ oxidoreductase | D-erythro-3-Methylmalate + NAD+ => 2-Oxobutanoate + CO2 + NADH | cytosol | - | 1265670.3.1133.peg | -
(S)-2-Aceto-2-hydroxybutanoate pyruvate-lyase (carboxylating) | 2-Oxobutanoate + Hydroxy ethyl Thiamin diphosphate <=> (S)-2-Aceto-2-hydroxybutanoate + Thiamine diphosphate | cytosol | 2.2.1.6 | 1265670.3.1136_6.peg or 1265670.3.1137_7.peg or 1265670.3.1549_6.peg or 1265670.3.1550_7.peg or 1265670.3.3938_7.peg or 1265670.3.3939_6.peg | -
(S)-2-Aceto-2-hydroxybutanoate isomerase | (S)-2-Aceto-2-hydroxybutanoate <=> (R)-3-Hydroxy-3-methyl-2-oxopentanoate | cytosol | 1.1.1.86, 5.4.99.3 | (WP_000024941.1 or SA43_RS24515) or (SA43_RS24515 or WP_000024941.1) | -
(R)-2,3-Dihydroxy-3-methylpentanoate:NADP+ oxidoreductase | (R)-2,3-Dihydroxy-3-methylpentanoate + NADP+ <=> (R)-3-Hydroxy-3-methyl-2-oxopentanoate + H+ + NADPH | cytosol | 1.1.1.86 | (WP_000024941.1 or SA43_RS24515) or (SA43_RS24515 or WP_000024941.1) | -
ketol-acid reductoisomerase (2-Acetolactate) | (S)-2-Aceto-2-hydroxybutanoate + H+ + NADPH <=> (R)-2,3-Dihydroxy-3-methylpentanoate + NADP+ | cytosol | 1.1.1.86 | 1265670.3.3931.peg | -
Dihydroxy-acid dehydratase (2,3-dihydroxy-3-methylpentanoate) | (R)-2,3-Dihydroxy-3-methylpentanoate => 3-methyl-2-oxopentanoate + H2O | cytosol | 4.2.1.9 | 1265670.3.3936.peg | -
pyruvatethiamin diphosphate acetaldehydetransferase | H+ + Pyruvate + Thiamine diphosphate => CO2 + Hydroxy ethyl Thiamin diphosphate | cytosol | 2.2.1.6 | SA43_RS07705 or ((SA43_RS13755 or SA43_RS11915 or SA43_RS24555) and (SA43_RS13760 or SA43_RS11920 or SA43_RS24550 or WP_001563086.1)) or SA43_RS12105 or WP_000168438.1 or SA43_RS07705 | -
2-Acetolactate pyruvate-lyase (carboxylating) | (S)-2-Acetolactate + Thiamine diphosphate <=> Hydroxy ethyl Thiamin diphosphate + Pyruvate | cytosol | 2.2.1.6 | 1265670.3.1136_6.peg or 1265670.3.1137_7.peg or 1265670.3.1549_6.peg or 1265670.3.1550_7.peg or 1265670.3.3938_7.peg or 1265670.3.3939_6.peg | -
acetolactate synthase | H+ + 2 Pyruvate => (S)-2-Acetolactate + CO2 | cytosol | 2.2.1.6 | WP_000168438.1 | -
(S)-2-Acetolactate isomerase | (S)-2-Acetolactate <=> 2-Oxo-3-hydroxyisovalerate | cytosol | 5.4.99.3, 1.1.1.86 | 1265670.3.3931.peg | -
ketol-acid reductoisomerase (2,3-dihydroxy-3-methylbutanoate) | (R)-2,3-Dihydroxy-3-methylbutanoate + NADP+ <=> 2-Oxo-3-hydroxyisovalerate + H+ + NADPH | cytosol | 1.1.1.86 | 1265670.3.3931.peg | -
ketol-acid reductoisomerase (2,3-dihydroxy-3-methylbutanoate) | (R)-2,3-Dihydroxy-3-methylbutanoate + NADP+ <=> (S)-2-Acetolactate + H+ + NADPH | cytosol | 1.1.1.86 | 1265670.3.3931.peg | -
Lipoamide synthase | S-Acetyldihydrolipoamide + Thiamine diphosphate => Hydroxy ethyl Thiamin diphosphate + lipoamide | cytosol | 1.2.4.1 | SA43_RS12105 | -
3-isopropylmalate dehydrogenase (EC 1.1.1.85) | 3-Carboxy-2-hydroxy-4-methylpentanoate + NAD+ <=> 3-Carboxy-4-methyl-2-oxopentanoate + H+ + NADH | cytosol | 1.1.1.85 | 1265670.3.1133.peg | -
2-Oxo-4-methyl-3-carboxypentanoate decarboxylation | 3-Carboxy-4-methyl-2-oxopentanoate + H+ => 4-methyl-2-oxopentanoate + CO2 | cytosol | 1.1.1.85 | - | -
3-isopropylmalate dehydratase | 3-Carboxy-2-hydroxy-4-methylpentanoate <=> 2-Isopropylmaleate + H2O | cytosol | 4.2.1.33 | 1265670.3.1131_16.peg or 1265670.3.1132_15.peg or 1265670.3.290_15.peg or 1265670.3.291_16.peg | -
2-isopropylmalate hydratase | 2-Isopropylmaleate + H2O <=> 3-Carboxy-3-hydroxy-4-methylpentanoate | cytosol | 4.2.1.33 | 1265670.3.1131_16.peg or 1265670.3.1132_15.peg or 1265670.3.290_15.peg or 1265670.3.291_16.peg | -
2-Methylacetyl-CoA thiolase | 2-methylacetoacetyl-CoA(4-) + CoA => Acetyl-CoA + Propanoyl-CoA | cytosol | 2.3.1.16 | WP_000438781.1 or SA43_RS24185 or WP_001248128.1 or SA43_RS07625 | -
(2R,3S)-2-methylmalyl-CoA hydro-lyase (2-methylfumaryl-CoA-forming) | L-erythro-3-Methylmalyl-CoA <=> H2O + H+ + Mesaconyl-CoA | cytosol | - | SA43_RS07620 or SA43_RS24180 | -
methylmalonate-semialdehyde dehydrogenase (propanol) | CoA + NAD+ + Propanal => H+ + NADH + Propanoyl-CoA | cytosol | 1.2.1.27 | SA43_RS22465 | -
methylmalonate-semialdehyde dehydrogenase (malonic semialdehyde) | CoA + 3-oxopropanoate + NAD+ => Acetyl-CoA + CO2 + NADH | cytosol | 1.2.1.27 | SA43_RS25630 | -
L-Valine carboxy-lyase | H+ + L-valine <=> CO2 + Isobutylamine | cytosol | - | WP_000992186.1 | -

Subsystem: Valine, leucine, and isoleucine metabolism